One subsystem of P3_C10 (Mvgnu/glyclact), a genome-scale metabolic model of an organism or community that the file does not name: 41 reactions and 35 genes.
The model file names no subsystems; reactions are grouped by the subsystem or pathway that their identifiers have in BiGG, VMH, KEGG or MetaCyc, so a group may be only a fragment of its pathway.

1. D-alanine-D-alanine ligase (reversible), EC 6.3.2.4
   2 D-Alanine + ATP ⇌ ADP + D-Alanyl-D-alanine + H+ + Phosphate  (cytosol)
   Genes: DEICAJGL_01811 or DEICAJGL_05916

2. UDP-N-acetylmuramoyl-L-alanyl-D-glutamyl-meso-2,6-diaminopimeloyl-D-alanyl-D-alanine synthetase, EC 6.3.2.10
   D-Alanyl-D-alanine + ATP + UDP-N-acetylmuramoyl-L-alanyl-D-gamma-glutamyl-meso-2,6-diaminopimelate → ADP + H+ + Phosphate + UDP-N-acetylmuramoyl-L-alanyl-D-glutamyl-meso-2,6-diaminopimeloyl-D-alanyl-D-alanine  (cytosol)
   Genes: DEICAJGL_05917

3. Phospho-N-acetylmuramoyl-pentapeptide-transferase (meso-2,6-diaminopimelate), EC 2.7.8.13
   Undecaprenyl phosphate + UDP-N-acetylmuramoyl-L-alanyl-D-glutamyl-meso-2,6-diaminopimeloyl-D-alanyl-D-alanine → Undecaprenyl-diphospho-N-acetylmuramoyl-L-alanyl-D-glutamyl-meso-2,6-diaminopimeloyl-D-alanyl-D-alanine + UMP  (cytosol)
   Genes: DEICAJGL_00881

4. UDP-N-acetylglucosamine-N-acetylmuramyl-(pentapeptide)pyrophosphoryl-undecaprenol N-acetylglucosamine transferase, EC 2.4.1.227
   UDP-N-acetyl-D-glucosamine + Undecaprenyl-diphospho-N-acetylmuramoyl-L-alanyl-D-glutamyl-meso-2,6-diaminopimeloyl-D-alanyl-D-alanine → H+ + Undecaprenyl-diphospho-N-acetylmuramoyl-(N-acetylglucosamine)-L-ala-D-glu-meso-2,6-diaminopimeloyl-D-ala-D-ala + UDP  (cytosol)
   Genes: DEICAJGL_00878 or DEICAJGL_03953

5. Fatty-acid-CoA ligase (decanoate transport via vectoral Co-A coupling)
   ATP [cytosol] + CoA [cytosol] + Decanoate (n-C10:0) [periplasm] + H+ [periplasm] → AMP [cytosol] + Decanoyl-CoA (n-C10:0CoA) [cytosol] + H+ [cytosol] + Diphosphate [cytosol]
   Genes: DEICAJGL_04040 or DEICAJGL_04356 or DEICAJGL_05649

6. Fatty-acid-CoA ligase (dodecanoate transport via vectoral Co-A coupling)
   ATP [cytosol] + CoA [cytosol] + Dodecanoate (n-C12:0) [periplasm] + H+ [periplasm] → AMP [cytosol] + Dodecanoyl-CoA (n-C12:0CoA) [cytosol] + H+ [cytosol] + Diphosphate [cytosol]
   Genes: DEICAJGL_04040 or DEICAJGL_04356 or DEICAJGL_05649

7. Fatty-acid-CoA ligase (tetradecanoate transport via vectoral Co-A coupling)
   ATP [cytosol] + CoA [cytosol] + H+ [periplasm] + Tetradecanoate (n-C14:0) [periplasm] → AMP [cytosol] + H+ [cytosol] + Diphosphate [cytosol] + Tetradecanoyl-CoA (n-C14:0CoA) [cytosol]
   Genes: DEICAJGL_04040 or DEICAJGL_04356 or DEICAJGL_05649

8. Fatty-acid-CoA thioesterase (tetradecanoate), EC 3.1.2.2
   H2O + Tetradecanoyl-CoA (n-C14:0CoA) → CoA + H+ + Tetradecanoate (n-C14:0)  (cytosol)
   Genes: DEICAJGL_04415

9. Fatty-acid-CoA ligase (tetradecenoate transport via vectoral Co-A coupling)
   ATP [cytosol] + CoA [cytosol] + H+ [periplasm] + Tetradecenoate (n-C14:1) [periplasm] → AMP [cytosol] + H+ [cytosol] + Diphosphate [cytosol] + Tetradecenoyl-CoA (n-C14:1CoA) [cytosol]
   Genes: DEICAJGL_04040 or DEICAJGL_04356 or DEICAJGL_05649

10. Fatty-acid-CoA thioesterase (tetradecenoate)
   H2O + Tetradecenoyl-CoA (n-C14:1CoA) → CoA + H+ + Tetradecenoate (n-C14:1)  (cytosol)

11. Acyl-[acyl-carrier-protein] synthetase  (n-C14:1), EC 6.2.1.20
   Acyl carrier protein + ATP + Tetradecenoate (n-C14:1) → AMP + Diphosphate + Cis-tetradec-7-enoyl-[acyl-carrier protein] (n-C14:1)  (cytosol)
   Genes: DEICAJGL_00554 or DEICAJGL_00817

12. Fatty-acid-CoA ligase (hexadecanoate transport via vectoral Co-A coupling)
   ATP [cytosol] + CoA [cytosol] + H+ [periplasm] + Hexadecanoate (n-C16:0) [periplasm] → AMP [cytosol] + H+ [cytosol] + Palmitoyl-CoA (n-C16:0CoA) [cytosol] + Diphosphate [cytosol]
   Genes: DEICAJGL_04040 or DEICAJGL_04356 or DEICAJGL_05649

13. Fatty-acid-CoA thioesterase (hexadecanoate), EC 3.1.2.2, 3.1.2.22
   H2O + Palmitoyl-CoA (n-C16:0CoA) → CoA + H+ + Hexadecanoate (n-C16:0)  (cytosol)
   Genes: DEICAJGL_04415

14. Fatty-acid-CoA ligase (hexadecenoate transport via vectoral Co-A coupling)
   ATP [cytosol] + CoA [cytosol] + H+ [periplasm] + Hexadecenoate (n-C16:1) [periplasm] → AMP [cytosol] + H+ [cytosol] + Hexadecenoyl-CoA (n-C16:1CoA) [cytosol] + Diphosphate [cytosol]
   Genes: DEICAJGL_04040 or DEICAJGL_04356 or DEICAJGL_05649

15. Fatty-acid-CoA thioesterase (hexadecenoate)
   H2O + Hexadecenoyl-CoA (n-C16:1CoA) → CoA + H+ + Hexadecenoate (n-C16:1)  (cytosol)
   Genes: DEICAJGL_04415

16. Acyl-[acyl-carrier-protein] synthetase  (n-C16:1)
   Acyl carrier protein + ATP + Hexadecenoate (n-C16:1) → AMP + Cis-hexadec-9-enoyl-[acyl-carrier protein] (n-C16:1) + Diphosphate  (cytosol)
   Genes: DEICAJGL_00554 or DEICAJGL_00817

17. Fatty-acid-CoA ligase (octadecanoate transport via vectoral Co-A coupling)
   ATP [cytosol] + CoA [cytosol] + H+ [periplasm] + Octadecanoate (n-C18:0) [periplasm] → AMP [cytosol] + H+ [cytosol] + Diphosphate [cytosol] + Stearoyl-CoA (n-C18:0CoA) [cytosol]
   Genes: DEICAJGL_04040 or DEICAJGL_04356 or DEICAJGL_05649

18. Fatty-acid-CoA ligase (octadecenoate transport via vectoral Co-A coupling)
   ATP [cytosol] + CoA [cytosol] + H+ [periplasm] + Octadecenoate (n-C18:1) [periplasm] → AMP [cytosol] + H+ [cytosol] + Octadecenoyl-CoA (n-C18:1CoA) [cytosol] + Diphosphate [cytosol]
   Genes: DEICAJGL_04040 or DEICAJGL_04356 or DEICAJGL_05649

19. Fatty-acid-CoA thioesterase (octadecenoate)
   H2O + Octadecenoyl-CoA (n-C18:1CoA) → CoA + H+ + Octadecenoate (n-C18:1)  (cytosol)

20. Fatty-acid-CoA ligase (hexanoate transport via vectoral Co-A coupling)
   ATP [cytosol] + CoA [cytosol] + H+ [periplasm] + Hexanoate (n-C6:0) [periplasm] → AMP [cytosol] + H+ [cytosol] + Hexanoyl-CoA (n-C6:0CoA) [cytosol] + Diphosphate [cytosol]
   Genes: DEICAJGL_04040 or DEICAJGL_04356 or DEICAJGL_05649

21. Fatty-acid-CoA ligase (octanoate transport via vectoral Co-A coupling)
   ATP [cytosol] + CoA [cytosol] + H+ [periplasm] + Octanoate (n-C8:0) [periplasm] → AMP [cytosol] + H+ [cytosol] + Octanoyl-CoA (n-C8:0CoA) [cytosol] + Diphosphate [cytosol]
   Genes: DEICAJGL_04040 or DEICAJGL_04356 or DEICAJGL_05649

22. Glucosamine-1-phosphate N-acetyltransferase, EC 2.3.1.157, 2.3.1.4
   Acetyl-CoA + D-Glucosamine 1-phosphate → N-Acetyl-D-glucosamine 1-phosphate + CoA + H+  (cytosol)
   Genes: DEICAJGL_05544

23. UDP-N-acetylglucosamine diphosphorylase, EC 2.7.7.23
   N-Acetyl-D-glucosamine 1-phosphate + H+ + UTP → Diphosphate + UDP-N-acetyl-D-glucosamine  (cytosol)
   Genes: DEICAJGL_05544

24. UDP-N-acetylglucosamine 1-carboxyvinyltransferase, EC 2.5.1.7
   Phosphoenolpyruvate + UDP-N-acetyl-D-glucosamine → Phosphate + UDP-N-acetyl-3-O-(1-carboxyvinyl)-D-glucosamine  (cytosol)
   Genes: DEICAJGL_00170 or DEICAJGL_00218

25. UDP-N-acetylenolpyruvoylglucosamine reductase, EC 1.3.1.98
   H+ + NADPH + UDP-N-acetyl-3-O-(1-carboxyvinyl)-D-glucosamine → NADP+ + UDP-N-acetylmuramate  (cytosol)
   Genes: DEICAJGL_00414 or DEICAJGL_00877

26. UDP-N-acetylmuramoyl-L-alanine synthetase, EC 6.3.2.8
   L-Alanine + ATP + UDP-N-acetylmuramate → ADP + H+ + Phosphate + UDP-N-acetylmuramoyl-L-alanine  (cytosol)
   Genes: DEICAJGL_04837

27. UDP-N-acetylmuramoyl-L-alanyl-D-glutamate synthetase, EC 6.3.2.9
   ATP + D-Glutamate + UDP-N-acetylmuramoyl-L-alanine → ADP + H+ + Phosphate + UDP-N-acetylmuramoyl-L-alanyl-D-glutamate  (cytosol)
   Genes: DEICAJGL_00880

28. UDP-N-acetylmuramoyl-L-alanyl-D-glutamyl-meso-2,6-diaminopimelate synthetase, EC 6.3.2.13
   Meso-2,6-Diaminoheptanedioate + ATP + UDP-N-acetylmuramoyl-L-alanyl-D-glutamate → ADP + H+ + Phosphate + UDP-N-acetylmuramoyl-L-alanyl-D-gamma-glutamyl-meso-2,6-diaminopimelate  (cytosol)
   Genes: DEICAJGL_00882

29. UTP-glucose-1-phosphate uridylyltransferase (irreversible), EC 2.7.7.64, 2.7.7.9
   D-Glucose 1-phosphate + H+ + UTP → Diphosphate + UDPglucose  (cytosol)
   Genes: DEICAJGL_05706

30. GDP-mannose phyrophosphatase, EC 3.6.1.-, 3.6.1.21
   GDP-D-mannose + H2O → GMP + 2 H+ + D-Mannose 1-phosphate  (cytosol)

31. Glutamine-fructose-6-phosphate transaminase, EC 2.6.1.16
   D-Fructose 6-phosphate + L-Glutamine → D-Glucosamine 6-phosphate + L-Glutamate  (cytosol)
   Genes: DEICAJGL_02277 or DEICAJGL_05146

32. Phosphoglucosamine mutase, EC 5.4.2.10
   D-Glucosamine 1-phosphate ⇌ D-Glucosamine 6-phosphate  (cytosol)
   Genes: DEICAJGL_05144

33. Glutamate racemase, EC 5.1.1.3
   D-Glutamate ⇌ L-Glutamate  (cytosol)
   Genes: DEICAJGL_03449 or DEICAJGL_05383

34. Myo-inositol 1-phosphatase, EC 3.1.3.25
   H2O + 1D-myo-Inositol 1-phosphate → Myo-Inositol + Phosphate  (cytosol)
   Genes: DEICAJGL_00927 or DEICAJGL_03966

35. Undecaprenyl-diphosphatase
   H2O + Undecaprenyl diphosphate → H+ + Phosphate + Undecaprenyl phosphate  (cytosol)
   Genes: DEICAJGL_01411 or DEICAJGL_01466 or DEICAJGL_03183 or DEICAJGL_04687 or DEICAJGL_05378

36. Undecaprenyl-diphosphatase (periplasm)
   H2O + Undecaprenyl diphosphate → H+ + Phosphate + Undecaprenyl phosphate  (extracellular space)
   Genes: DEICAJGL_01466

37. Acyl-[acyl-carrier-protein] synthetase  (n-C12:0), EC 6.2.1.
   Acyl carrier protein + ATP + Dodecanoate (n-C12:0) → AMP + Dodecanoyl-ACP (n-C12:0ACP) + Diphosphate  (cytosol)
   Genes: DEICAJGL_00554 or DEICAJGL_00817

38. Fatty-acyl-ACP hydrolase, EC 3.1.2.21
   Dodecanoyl-ACP (n-C12:0ACP) + H2O → Acyl carrier protein + Dodecanoate (n-C12:0) + H+  (cytosol)
   Genes: DEICAJGL_01939

39. Acyl-[acyl-carrier-protein] synthetase  (n-C8:0), EC 6.2.1.
   Acyl carrier protein + ATP + Octanoate (n-C8:0) → AMP + Octanoyl-ACP (n-C8:0ACP) + Diphosphate  (cytosol)
   Genes: DEICAJGL_00554 or DEICAJGL_00817

40. Fatty-acyl-ACP hydrolase, EC 3.1.2.21
   H2O + Octanoyl-ACP (n-C8:0ACP) → Acyl carrier protein + H+ + Octanoate (n-C8:0)  (cytosol)
   Genes: DEICAJGL_03910

Boundary reactions, extracellular space, leaves the system: Undecaprenyl phosphate.

Genes: DEICAJGL_00554, DEICAJGL_00817, DEICAJGL_01811, DEICAJGL_05916, DEICAJGL_01939, DEICAJGL_03910, DEICAJGL_04415, DEICAJGL_04040, DEICAJGL_04356, DEICAJGL_05649, DEICAJGL_05544, DEICAJGL_05706, DEICAJGL_02277, DEICAJGL_05146, DEICAJGL_03449, DEICAJGL_05383, DEICAJGL_00927, DEICAJGL_03966, DEICAJGL_00881, DEICAJGL_05144, DEICAJGL_00882, DEICAJGL_00170, DEICAJGL_00218, DEICAJGL_00878, DEICAJGL_03953, DEICAJGL_00880, DEICAJGL_04837, DEICAJGL_00414, DEICAJGL_00877, DEICAJGL_01411, DEICAJGL_01466, DEICAJGL_03183, DEICAJGL_04687, DEICAJGL_05378, DEICAJGL_05917

Subsystem: Cell Envelope Biosynthesis